Pathway: Pantothenate and CoA biosynthesis - Methanothermobacter sp. CaT2
KEGG pathway metc00770
Organism: Methanothermobacter sp. CaT2 (Prokaryotes > Archaea > Methanobacteriota > Methanothermobacter)
Projected from a reference pathway through KEGG orthologs, so not all of it need apply to this organism.
Class: Metabolism > Metabolism of cofactors and vitamins

Coenzyme A biosynthesis, archaea, 2-oxoisovalerate => 4-phosphopantoate => CoA (module M00914, partly present):
(1) 3-Methyl-2-oxobutanoic acid => 2-Dehydropantoate. Reaction R01226. No gene is listed for this step.
(2) 2-Dehydropantoate <=> (R)-Pantoate. Reaction R02472. No gene is listed for this step.
(3) (R)-Pantoate => (R)-4-Phosphopantoate. ATP + (R)-Pantoate <=> ADP + (R)-4-Phosphopantoate (R09378, EC 2.7.1.169). Catalysed by pantoate kinase: MTCT_0501.
(4) (R)-4-Phosphopantoate => D-4'-Phosphopantothenate. ATP + (R)-4-Phosphopantoate + beta-Alanine <=> AMP + Diphosphate + D-4'-Phosphopantothenate (R09379, EC 6.3.2.36). Catalysed by 4-phosphopantoate---beta-alanine ligase: MTCT_0375.
(5) D-4'-Phosphopantothenate => (R)-4'-Phosphopantothenoyl-L-cysteine. CTP + D-4'-Phosphopantothenate + L-Cysteine <=> CMP + Diphosphate + (R)-4'-Phosphopantothenoyl-L-cysteine (R04231, EC 6.3.2.5). Catalysed by phosphopantothenoylcysteine decarboxylase / phosphopantothenate---cysteine ligase: MTCT_1108.
(6) (R)-4'-Phosphopantothenoyl-L-cysteine => Pantetheine 4'-phosphate. (R)-4'-Phosphopantothenoyl-L-cysteine <=> Pantetheine 4'-phosphate + CO2 (R03269, EC 4.1.1.36). Catalysed by phosphopantothenoylcysteine decarboxylase / phosphopantothenate---cysteine ligase: MTCT_1108.
(7) Pantetheine 4'-phosphate <=> Dephospho-CoA. ATP + Pantetheine 4'-phosphate <=> Diphosphate + Dephospho-CoA (R03035, EC 2.7.7.3). Catalysed by pantetheine-phosphate adenylyltransferase: MTCT_1727.
(8) Dephospho-CoA => CoA. GTP + Dephospho-CoA <=> GDP + CoA (R12608, EC 2.7.1.237). Catalysed by GTP-dependent dephospho-CoA kinase: MTCT_0229.

Further reactions:
* L-Valine <=> 3-Methyl-2-oxobutanoic acid. L-Valine + 2-Oxoglutarate <=> 3-Methyl-2-oxobutanoic acid + L-Glutamate (R01214, EC 2.6.1.42). Catalysed by branched-chain amino acid aminotransferase: MTCT_1300.
* L-Aspartate => beta-Alanine. L-Aspartate <=> beta-Alanine + CO2 (R00489, EC 4.1.1.11). Catalysed by tyrosine decarboxylase / aspartate 1-decarboxylase: MTCT_1010.
* Pyruvate => (S)-2-Acetolactate. (S)-2-Acetolactate + CO2 <=> 2 Pyruvate (R00226, EC 2.2.1.6). Catalysed by acetolactate synthase I/II/III large subunit: MTCT_1312, MTCT_1461; acetolactate synthase I/III small subunit: MTCT_1311.
* (S)-2-Acetolactate => (R)-2,3-Dihydroxy-3-methylbutanoate. (R)-2,3-Dihydroxy-3-methylbutanoate + NADP+ <=> (S)-2-Acetolactate + NADPH + H+ (R04439, EC 1.1.1.86). Catalysed by ketol-acid reductoisomerase: MTCT_1310.
* (R)-2,3-Dihydroxy-3-methylbutanoate => 3-Methyl-2-oxobutanoic acid. (R)-2,3-Dihydroxy-3-methylbutanoate <=> 3-Methyl-2-oxobutanoic acid + H2O (R04441, EC 4.2.1.9). Catalysed by dihydroxy-acid dehydratase: MTCT_1317.

Modules complete in this genome:
* Valine/isoleucine biosynthesis, pyruvate => valine / 2-oxobutanoate => isoleucine (M00019)
